Pathway: Microbial metabolism in diverse environments - Amycolatopsis sp. YIM 10 (part 1 of 3)
KEGG pathway amyy01120
Organism: Amycolatopsis sp. YIM 10 (Prokaryotes > Bacteria > Actinomycetota > Amycolatopsis)
Genes are placed on KEGG's reference pathway by orthology. The organism may not use every step.
Class: Pathway map

[Pentose phosphate pathway (Pentose phosphate cycle) (module M00004, complete in this genome)]
Step 1: beta-D-Glucose 6-phosphate <=> D-Glucono-1,5-lactone 6-phosphate. beta-D-Glucose 6-phosphate + NADP+ <=> D-Glucono-1,5-lactone 6-phosphate + NADPH + H+ (R02736, EC 1.1.1.363, 1.1.1.49). Catalysed by glucose-6-phosphate 1-dehydrogenase: zwf1 (YIM_10455), zwf2 (YIM_18065). Alternatively: beta-D-Glucose 6-phosphate + NAD+ <=> D-Glucono-1,5-lactone 6-phosphate + NADH + H+ (R10907, EC 1.1.1.363). Catalysed by glucose-6-phosphate 1-dehydrogenase: zwf1, zwf2.
Step 2: D-Glucono-1,5-lactone 6-phosphate <=> 6-Phospho-D-gluconate. D-Glucono-1,5-lactone 6-phosphate + H2O <=> 6-Phospho-D-gluconate (R02035, EC 3.1.1.31). Catalysed by 6-phosphogluconolactonase: pgl1 (YIM_18055); 6-phosphogluconolactonase: pgl2 (YIM_31585).
Step 3: 6-Phospho-D-gluconate <=> D-Ribulose 5-phosphate. 6-Phospho-D-gluconate + NADP+ <=> D-Ribulose 5-phosphate + CO2 + NADPH + H+ (R01528, EC 1.1.1.44). Catalysed by 6-phosphogluconate dehydrogenase: gntZ (YIM_00020), gndA (YIM_01870). Alternatively: 6-Phospho-D-gluconate + NAD+ <=> D-Ribulose 5-phosphate + CO2 + NADH + H+ (R10221, EC 1.1.1.343). Catalysed by 6-phosphogluconate dehydrogenase: gntZ, gndA.
Step 4: D-Ribulose 5-phosphate <=> D-Xylulose 5-phosphate (R01529, EC 5.1.3.1). Catalysed by ribulose-phosphate 3-epimerase: rpe (YIM_17920).
Step 5: From the product of step 3: D-Ribulose 5-phosphate <=> D-Ribose 5-phosphate. D-Ribose 5-phosphate <=> D-Ribulose 5-phosphate (R01056, EC 5.3.1.6). Catalysed by ribose 5-phosphate isomerase B: rpiB (YIM_39020), ywlF (YIM_41190).
Step 6: D-Ribose 5-phosphate + D-Xylulose 5-phosphate <=> Sedoheptulose 7-phosphate + D-Glyceraldehyde 3-phosphate. Sedoheptulose 7-phosphate + D-Glyceraldehyde 3-phosphate <=> D-Ribose 5-phosphate + D-Xylulose 5-phosphate (R01641, EC 2.2.1.1). Catalysed by transketolase: fas1 (YIM_12630), fas2 (YIM_12635), tkt (YIM_18080), dxs1 (YIM_20535), dxs2 (YIM_20550), tktB1 (YIM_20555), dxs3 (YIM_30010), tktB2 (YIM_30015).
Step 7: Sedoheptulose 7-phosphate + D-Glyceraldehyde 3-phosphate <=> D-Erythrose 4-phosphate + D-Fructose 6-phosphate (R08575, EC 2.2.1.2). Catalysed by transaldolase: tal (YIM_18075).
Step 8: D-Erythrose 4-phosphate + D-Xylulose 5-phosphate <=> D-Fructose 6-phosphate + D-Glyceraldehyde 3-phosphate. D-Fructose 6-phosphate + D-Glyceraldehyde 3-phosphate <=> D-Erythrose 4-phosphate + D-Xylulose 5-phosphate (R01067, EC 2.2.1.1). Catalysed by transketolase: fas1, fas2, tkt, dxs1, dxs2, tktB1, dxs3, tktB2.
Step 9: D-Fructose 6-phosphate <=> alpha-D-Glucose 6-phosphate. alpha-D-Glucose 6-phosphate <=> D-Fructose 6-phosphate (R13199, EC 5.3.1.9). Catalysed by glucose-6-phosphate isomerase: pgi (YIM_18070).
Step 10: alpha-D-Glucose 6-phosphate <=> beta-D-Glucose 6-phosphate (R02739, EC 5.3.1.9). Catalysed by glucose-6-phosphate isomerase: pgi.

[Ectoine biosynthesis, aspartate => ectoine (module M00033, complete in this genome)]
Step 1: L-Aspartate <=> 4-Phospho-L-aspartate. ATP + L-Aspartate <=> ADP + 4-Phospho-L-aspartate (R00480, EC 2.7.2.4). Catalysed by aspartate kinase: ask (YIM_02055).
Step 2: 4-Phospho-L-aspartate <=> L-Aspartate 4-semialdehyde. L-Aspartate 4-semialdehyde + Orthophosphate + NADP+ <=> 4-Phospho-L-aspartate + NADPH + H+ (R02291, EC 1.2.1.11). Catalysed by aspartate-semialdehyde dehydrogenase: asd (YIM_02060).
Step 3: L-Aspartate 4-semialdehyde <=> L-2,4-Diaminobutanoate. L-Glutamate + L-Aspartate 4-semialdehyde <=> 2-Oxoglutarate + L-2,4-Diaminobutanoate (R06977, EC 2.6.1.76). Catalysed by diaminobutyrate-2-oxoglutarate transaminase: ectB (YIM_03155).
Step 4: L-2,4-Diaminobutanoate <=> N(gamma)-Acetyldiaminobutyrate. L-2,4-Diaminobutanoate + Acetyl-CoA <=> N(gamma)-Acetyldiaminobutyrate + CoA (R06978, EC 2.3.1.178). Catalysed by L-2,4-diaminobutyric acid acetyltransferase: ectA (YIM_03150).
Step 5: N(gamma)-Acetyldiaminobutyrate <=> Ectoine. N(gamma)-Acetyldiaminobutyrate <=> H2O + Ectoine (R06979, EC 4.2.1.108). Catalysed by L-ectoine synthase: ectC (YIM_03160).

[Entner-Doudoroff pathway, glucose-6P => glyceraldehyde-3P + pyruvate (module M00008, complete in this genome)]
Step 1: beta-D-Glucose 6-phosphate <=> D-Glucono-1,5-lactone 6-phosphate. Reaction R02736 (zwf1, zwf2), as in step 1 of module M00004.
Step 2: D-Glucono-1,5-lactone 6-phosphate <=> 6-Phospho-D-gluconate. Reaction R02035 (pgl1, pgl2), as in step 2 of module M00004.
Step 3: 6-Phospho-D-gluconate <=> 2-Dehydro-3-deoxy-6-phospho-D-gluconate. 6-Phospho-D-gluconate <=> 2-Dehydro-3-deoxy-6-phospho-D-gluconate + H2O (R02036, EC 4.2.1.12). Catalysed by phosphogluconate dehydratase: edd (YIM_13110).
Step 4: 2-Dehydro-3-deoxy-6-phospho-D-gluconate <=> D-Glyceraldehyde 3-phosphate + Pyruvate (R05605, EC 4.1.2.14). Catalysed by 2-dehydro-3-deoxyphosphogluconate aldolase / (4S)-4-hydroxy-2-oxoglutarate aldolase: eda (YIM_13105).

[Assimilatory sulfate reduction, sulfate => H2S (module M00176, complete in this genome)]
Step 1: Sulfate <=> Adenylyl sulfate. ATP + Sulfate <=> Diphosphate + Adenylyl sulfate (R00529, EC 2.7.7.4). Catalysed by bifunctional enzyme CysN/CysC: cysNC1 (YIM_29515), cysNC3 (YIM_40615); sulfate adenylyltransferase subunit 1: cysNC2 (YIM_38355); sulfate adenylyltransferase subunit 2: cysD1 (YIM_29510), cysD2 (YIM_36860), cysD3 (YIM_38350), cysD4 (YIM_40610).
Step 2: Adenylyl sulfate <=> 3'-Phosphoadenylyl sulfate. ATP + Adenylyl sulfate <=> ADP + 3'-Phosphoadenylyl sulfate (R00509, EC 2.7.1.25). Catalysed by bifunctional enzyme CysN/CysC: cysNC1, cysNC3.
Step 3: 3'-Phosphoadenylyl sulfate <=> Sulfite. Thioredoxin + 3'-Phosphoadenylyl sulfate <=> Thioredoxin disulfide + Sulfite + Adenosine 3',5'-bisphosphate (R02021, EC 1.8.4.8). Catalysed by phosphoadenosine phosphosulfate reductase: cysH (YIM_38345).
Step 4: Sulfite <=> Hydrogen sulfide. Hydrogen sulfide + 6 Oxidized ferredoxin + 3 H2O <=> Sulfite + 6 Reduced ferredoxin + 6 H+ (R00859, EC 1.8.7.1). Catalysed by sulfite reductase (ferredoxin): sir (YIM_38340).

[Catechol ortho-cleavage, catechol => 3-oxoadipate (module M00568, complete in this genome)]
Step 1: Catechol <=> cis,cis-Muconate. Catechol + Oxygen <=> cis,cis-Muconate (R00817, EC 1.13.11.1). Catalysed by catechol 1,2-dioxygenase: clcA (YIM_15280).
Step 2: cis,cis-Muconate <=> (S)-5-Oxo-2,5-dihydrofuran-2-acetate (R06989, EC 5.5.1.1). Catalysed by muconate cycloisomerase: tfdD (YIM_10755), catB1 (YIM_15285).
Step 3: (S)-5-Oxo-2,5-dihydrofuran-2-acetate <=> 2-Oxo-2,3-dihydrofuran-5-acetate (R06990, EC 5.3.3.4). Catalysed by muconolactone D-isomerase: catC (YIM_15290).
Step 4: 2-Oxo-2,3-dihydrofuran-5-acetate <=> 3-Oxoadipate. 2-Oxo-2,3-dihydrofuran-5-acetate + H2O <=> 3-Oxoadipate (R02991, EC 3.1.1.24). Catalysed by 3-oxoadipate enol-lactonase: catD3 (YIM_10395), catD7 (YIM_28625), catD8 (YIM_32625).

[Dissimilatory nitrate reduction, nitrate => ammonia (module M00530, complete in this genome)]
Step 1: Nitrate <=> Nitrite. Nitrite + Acceptor + H2O <=> Nitrate + Reduced acceptor (R00798, EC 1.7.99.-). Catalysed by assimilatory nitrate reductase electron transfer subunit: nasD2 (YIM_42175); nitrate reductase / nitrite oxidoreductase, alpha subunit: narG (YIM_22320); nitrate reductase / nitrite oxidoreductase, beta subunit: narY (YIM_22325); assimilatory nitrate reductase catalytic subunit: nasC2 (YIM_42180); nitrate reductase gamma subunit: narX3 (YIM_22335). Alternatively: Nitrate + Hydroquinone <=> Nitrite + Quinone + H2O (R09497, EC 1.7.5.1). Catalysed by nitrate reductase / nitrite oxidoreductase, alpha subunit: narG; nitrate reductase / nitrite oxidoreductase, beta subunit: narY; nitrate reductase gamma subunit: narX3.
Step 2: Nitrite <=> Ammonia. Ammonia + 3 NAD+ + 2 H2O <=> Nitrite + 3 NADH + 3 H+ (R00787, EC 1.7.1.15). Catalysed by nitrite reductase (NADH) large subunit: nasD1 (YIM_42165); nitrite reductase (NADH) small subunit: nirD (YIM_42160).

[Reductive pentose phosphate cycle (Calvin cycle) (module M00165, partly present)]
Step 1: CO2 + D-Ribulose 1,5-bisphosphate <=> 3-Phospho-D-glycerate. Reaction R00024. No gene is listed for this step.
Step 2: 3-Phospho-D-glycerate <=> 3-Phospho-D-glyceroyl phosphate. ATP + 3-Phospho-D-glycerate <=> ADP + 3-Phospho-D-glyceroyl phosphate (R01512, EC 2.7.2.3). Catalysed by phosphoglycerate kinase: pgk (YIM_18030).
Step 3: 3-Phospho-D-glyceroyl phosphate <=> D-Glyceraldehyde 3-phosphate. D-Glyceraldehyde 3-phosphate + Orthophosphate + NAD+ <=> 3-Phospho-D-glyceroyl phosphate + NADH + H+ (R01061, EC 1.2.1.12). Catalysed by glyceraldehyde 3-phosphate dehydrogenase (phosphorylating): gapA (YIM_18025).
Step 4: D-Glyceraldehyde 3-phosphate <=> Glycerone phosphate (R01015, EC 5.3.1.1). Catalysed by triosephosphate isomerase (TIM): tpiA (YIM_18035).
Step 5: D-Glyceraldehyde 3-phosphate + Glycerone phosphate <=> D-Fructose 1,6-bisphosphate. D-Fructose 1,6-bisphosphate <=> Glycerone phosphate + D-Glyceraldehyde 3-phosphate (R01068, EC 4.1.2.13). Catalysed by fructose-bisphosphate aldolase, class II: fba1 (YIM_03085), fbaA (YIM_24180), fba2 (YIM_46760).
Step 6: D-Fructose 1,6-bisphosphate <=> D-Fructose 6-phosphate. D-Fructose 1,6-bisphosphate + H2O <=> D-Fructose 6-phosphate + Orthophosphate (R00762, EC 3.1.3.11). Catalysed by fructose-1,6-bisphosphatase II: glpX (YIM_05250).
Step 7: D-Fructose 6-phosphate + D-Glyceraldehyde 3-phosphate <=> D-Erythrose 4-phosphate + D-Xylulose 5-phosphate. Reaction R01067 (fas1, fas2, tkt, dxs1, dxs2, tktB1, dxs3, tktB2), as in step 8 of module M00004.
Step 8: D-Erythrose 4-phosphate + Glycerone phosphate <=> Sedoheptulose 1,7-bisphosphate. Sedoheptulose 1,7-bisphosphate <=> Glycerone phosphate + D-Erythrose 4-phosphate (R01829, EC 4.1.2.13). Catalysed by fructose-bisphosphate aldolase, class II: fba1, fbaA, fba2.
Step 9: From the product of step 7: D-Erythrose 4-phosphate + D-Fructose 6-phosphate <=> Sedoheptulose 7-phosphate + D-Glyceraldehyde 3-phosphate. Reaction R08575 (tal), as in step 7 of module M00004.
Step 10: From the product of step 8: Sedoheptulose 1,7-bisphosphate <=> Sedoheptulose 7-phosphate. Reaction R01845. No gene is listed for this step.
Step 11: Sedoheptulose 7-phosphate + D-Glyceraldehyde 3-phosphate <=> D-Ribose 5-phosphate + D-Xylulose 5-phosphate. Reaction R01641 (fas1, fas2, tkt, dxs1, dxs2, tktB1, dxs3, tktB2), as in step 6 of module M00004.
Step 12: D-Ribose 5-phosphate <=> D-Ribulose 5-phosphate. Reaction R01056 (rpiB, ywlF), as in step 5 of module M00004.
Step 13: From the product of step 11: D-Xylulose 5-phosphate <=> D-Ribulose 5-phosphate. Reaction R01529 (rpe), as in step 4 of module M00004.
Step 14: D-Ribulose 5-phosphate <=> D-Ribulose 1,5-bisphosphate. Reaction R01523. No gene is listed for this step.

[Methylaspartate cycle (module M00740, partly present)]
Step 1: Oxaloacetate + Acetyl-CoA <=> Citrate. Citrate + CoA <=> Acetyl-CoA + H2O + Oxaloacetate (R00351, EC 2.3.3.1). Catalysed by citrate synthase: citA (YIM_03835), gltA2 (YIM_03930).
Step 2: Citrate <=> cis-Aconitate. Citrate <=> cis-Aconitate + H2O (R01325, EC 4.2.1.3). Catalysed by aconitate hydratase: dmdA (YIM_23285), acnA (YIM_27630).
Step 3: cis-Aconitate <=> Isocitrate. Isocitrate <=> cis-Aconitate + H2O (R01900, EC 4.2.1.3). Catalysed by aconitate hydratase: dmdA, acnA.
Step 4: Isocitrate <=> Oxalosuccinate. Isocitrate + NADP+ <=> Oxalosuccinate + NADPH + H+ (R01899, EC 1.1.1.42). Catalysed by isocitrate dehydrogenase: icd (YIM_43455).
Step 5: Oxalosuccinate <=> 2-Oxoglutarate. Oxalosuccinate <=> 2-Oxoglutarate + CO2 (R00268, EC 1.1.1.42). Catalysed by isocitrate dehydrogenase: icd.
Step 6: 2-Oxoglutarate <=> L-Glutamate. L-Glutamate + NADP+ + H2O <=> 2-Oxoglutarate + Ammonia + NADPH + H+ (R00248, EC 1.4.1.13, 1.4.1.3). Catalysed by glutamate dehydrogenase (NAD(P)+): gdhA (YIM_27670); glutamate synthase (NADPH) large chain: gltB1 (YIM_12895), gltB3 (YIM_40160); glutamate synthase (NADPH) small chain: gltB2 (YIM_12900), gltB4 (YIM_40165).
Step 7: L-Glutamate <=> L-threo-3-Methylaspartate. L-threo-3-Methylaspartate <=> L-Glutamate (R00262, EC 5.4.99.1). Catalysed by methylaspartate mutase sigma subunit: YIM_11500; methylaspartate mutase epsilon subunit: mutE (YIM_11505).
Step 8: L-threo-3-Methylaspartate <=> Mesaconate. Reaction R03696. No gene is listed for this step.
Step 9: Mesaconate <=> 2-Methylfumaryl-CoA. Reaction R10904. No gene is listed for this step.
Step 10: 2-Methylfumaryl-CoA <=> L-erythro-3-Methylmalyl-CoA. Reaction R05076. No gene is listed for this step.
Step 11: L-erythro-3-Methylmalyl-CoA <=> Glyoxylate. Propanoyl-CoA + Glyoxylate <=> L-erythro-3-Methylmalyl-CoA (R00934, EC 4.1.3.24). Catalysed by malyl-CoA/(S)-citramalyl-CoA lyase: mcl2 (YIM_00345).
Step 12: Glyoxylate + Acetyl-CoA <=> L-Malyl-CoA. L-Malyl-CoA <=> Acetyl-CoA + Glyoxylate (R00473, EC 4.1.3.24). Catalysed by malyl-CoA/(S)-citramalyl-CoA lyase: mcl2.
Step 13: L-Malyl-CoA <=> (S)-Malate. Reaction R10612. No gene is listed for this step.
Step 14: (S)-Malate <=> Oxaloacetate. (S)-Malate + NAD+ <=> Oxaloacetate + NADH + H+ (R00342, EC 1.1.1.37). Catalysed by malate dehydrogenase: mdh1 (YIM_24290).

[Reductive citrate cycle (Arnon-Buchanan cycle) (module M00173, partly present)]
Step 1: Acetyl-CoA <=> Pyruvate. 2 Reduced ferredoxin + Acetyl-CoA + CO2 + 2 H+ <=> 2 Oxidized ferredoxin + Pyruvate + CoA (R01196, EC 1.2.7.11). Catalysed by 2-oxoglutarate/2-oxoacid ferredoxin oxidoreductase subunit alpha: korA1 (YIM_21750), korA2 (YIM_44985); 2-oxoglutarate/2-oxoacid ferredoxin oxidoreductase subunit beta: korB1 (YIM_21745), korB2 (YIM_44990).
Step 2: Pyruvate <=> Phosphoenolpyruvate. Reaction R00199 or R00206. No gene is listed for this step.
Step 3: Phosphoenolpyruvate <=> Oxaloacetate. Reaction R00345. No gene is listed for this step.
Alternative to steps 2-3: Pyruvate <=> Oxaloacetate. ATP + Pyruvate + HCO3- <=> ADP + Orthophosphate + Oxaloacetate (R00344, EC 6.4.1.1). Catalysed by pyruvate carboxylase: cfiB (YIM_39790).
Step 4: Oxaloacetate <=> (S)-Malate. Reaction R00342 (mdh1), as in step 14 of module M00740.
Step 5: (S)-Malate <=> Fumarate. (S)-Malate <=> Fumarate + H2O (R01082, EC 4.2.1.2). Catalysed by fumarate hydratase, class I: fumA (YIM_14595); fumarate hydratase, class II: fumC (YIM_05235).
Step 6: Fumarate <=> Succinate. Quinone + Succinate <=> Hydroquinone + Fumarate (R02164, EC 1.3.5.1). Catalysed by succinate dehydrogenase flavoprotein subunit: sdhA1 (YIM_13125), frdA (YIM_19355), sdhA2 (YIM_43320); succinate dehydrogenase iron-sulfur subunit: frdB1 (YIM_13130), frdB2 (YIM_19350), sdhB (YIM_43325); succinate dehydrogenase cytochrome b subunit: YIM_19360, YIM_43310; succinate dehydrogenase membrane anchor subunit: YIM_43315.
Step 7: Succinate <=> Succinyl-CoA. ATP + Succinate + CoA <=> ADP + Orthophosphate + Succinyl-CoA (R00405, EC 6.2.1.5). Catalysed by succinyl-CoA synthetase alpha subunit: sucD1 (YIM_19000), sucD2 (YIM_43615); succinyl-CoA synthetase beta subunit: sucC1 (YIM_18995), sucC2 (YIM_43620).
Step 8: Succinyl-CoA <=> 2-Oxoglutarate. 2 Reduced ferredoxin + Succinyl-CoA + CO2 + 2 H+ <=> 2 Oxidized ferredoxin + 2-Oxoglutarate + CoA (R01197, EC 1.2.7.11, 1.2.7.3). Catalysed by 2-oxoglutarate/2-oxoacid ferredoxin oxidoreductase subunit alpha: korA1, korA2; 2-oxoglutarate/2-oxoacid ferredoxin oxidoreductase subunit beta: korB1, korB2.
Step 9: 2-Oxoglutarate <=> Isocitrate. Isocitrate + NADP+ <=> 2-Oxoglutarate + CO2 + NADPH + H+ (R00267, EC 1.1.1.42). Catalysed by isocitrate dehydrogenase: icd.
Step 10: Isocitrate <=> cis-Aconitate. Reaction R01900 (dmdA, acnA), as in step 3 of module M00740.
Step 11: cis-Aconitate <=> Citrate. Reaction R01325 (dmdA, acnA), as in step 2 of module M00740.
Step 12: Citrate <=> (3S)-Citryl-CoA. Reaction R01322. No gene is listed for this step.
Step 13: (3S)-Citryl-CoA <=> Oxaloacetate + Acetyl-CoA. Reaction R00354. No gene is listed for this step.

[Phenylacetate degradation, phenylaxetate => acetyl-CoA/succinyl-CoA (module M00878, partly present)]
Step 1: Phenylacetic acid <=> Phenylacetyl-CoA. ATP + Phenylacetic acid + CoA <=> AMP + Diphosphate + Phenylacetyl-CoA (R02539, EC 6.2.1.30). Catalysed by phenylacetate-CoA ligase: paaK (YIM_03020), YIM_21840.
Step 2: Phenylacetyl-CoA <=> 2-(1,2-Epoxy-1,2-dihydrophenyl)acetyl-CoA. Phenylacetyl-CoA + Oxygen + NADPH + H+ <=> 2-(1,2-Epoxy-1,2-dihydrophenyl)acetyl-CoA + H2O + NADP+ (R09838, EC 1.14.13.149). Catalysed by ring-1,2-phenylacetyl-CoA epoxidase subunit PaaA: paaA (YIM_03045); ring-1,2-phenylacetyl-CoA epoxidase subunit PaaB: paaB (YIM_03050); ring-1,2-phenylacetyl-CoA epoxidase subunit PaaC: paaC (YIM_03055); ring-1,2-phenylacetyl-CoA epoxidase subunit PaaD: paaD (YIM_03060); ring-1,2-phenylacetyl-CoA epoxidase subunit PaaE: paaE1 (YIM_03065).
Step 3: 2-(1,2-Epoxy-1,2-dihydrophenyl)acetyl-CoA <=> 2-Oxepin-2(3H)-ylideneacetyl-CoA (R09837, EC 5.3.3.18). Catalysed by 2-(1,2-epoxy-1,2-dihydrophenyl)acetyl-CoA isomerase: echA1 (YIM_04070), echA8 (YIM_36795), paaG4 (YIM_42435).
Step 4: 2-Oxepin-2(3H)-ylideneacetyl-CoA <=> 3-Oxo-5,6-dehydrosuberyl-CoA semialdehyde. 2-Oxepin-2(3H)-ylideneacetyl-CoA + H2O <=> 3-Oxo-5,6-dehydrosuberyl-CoA semialdehyde (R09836, EC 3.3.2.12). Catalysed by oxepin-CoA hydrolase / 3-oxo-5,6-dehydrosuberyl-CoA semialdehyde dehydrogenase: paaZ1 (YIM_03040).
Step 5: 3-Oxo-5,6-dehydrosuberyl-CoA semialdehyde <=> 3-Oxo-5,6-dehydrosuberyl-CoA. 3-Oxo-5,6-dehydrosuberyl-CoA semialdehyde + NADP+ + H2O <=> 3-Oxo-5,6-dehydrosuberyl-CoA + NADPH + H+ (R09820, EC 1.2.1.91). Catalysed by oxepin-CoA hydrolase / 3-oxo-5,6-dehydrosuberyl-CoA semialdehyde dehydrogenase: paaZ1.
Step 6: 3-Oxo-5,6-dehydrosuberyl-CoA <=> 5-Carboxy-2-pentenoyl-CoA. 3-Oxo-5,6-dehydrosuberyl-CoA + CoA <=> 5-Carboxy-2-pentenoyl-CoA + Acetyl-CoA (R09839, EC 2.3.1.223). Catalysed by 2-(1,2-epoxy-1,2-dihydrophenyl)acetyl-CoA isomerase: echA1, echA8, paaG4.
Step 7: 5-Carboxy-2-pentenoyl-CoA <=> (3S)-3-Hydroxyadipyl-CoA. 5-Carboxy-2-pentenoyl-CoA + H2O <=> (3S)-3-Hydroxyadipyl-CoA (R06942, EC 4.2.1.17). Catalysed by enoyl-CoA hydratase: YIM_09170, YIM_44980; 3-hydroxyacyl-CoA dehydrogenase / enoyl-CoA hydratase / 3-hydroxybutyryl-CoA epimerase: fadJ1 (YIM_05920).
Step 8: (3S)-3-Hydroxyadipyl-CoA <=> 3-Oxoadipyl-CoA. (3S)-3-Hydroxyadipyl-CoA + NAD+ <=> 3-Oxoadipyl-CoA + NADH + H+ (R06941, EC 1.1.1.157, 1.1.1.35). Catalysed by 3-hydroxybutyryl-CoA dehydrogenase: mmgB (YIM_03030), fadB1 (YIM_06505), paaH (YIM_23565), fadB3 (YIM_29300), fadB4 (YIM_46355); 3-hydroxyacyl-CoA dehydrogenase / enoyl-CoA hydratase / 3-hydroxybutyryl-CoA epimerase: fadJ1.
Step 9: 3-Oxoadipyl-CoA <=> Succinyl-CoA. Succinyl-CoA + Acetyl-CoA <=> CoA + 3-Oxoadipyl-CoA (R00829, EC 2.3.1.16). Catalysed by acetyl-CoA acyltransferase: fadA3 (YIM_14515), paaJ3 (YIM_33185), pcaF (YIM_10125), paaJ2 (YIM_31060).

[Lysine degradation, bacteria, L-lysine => glutarate => succinate/acetyl-CoA (module M00957, partly present)]
Step 1: L-Lysine <=> 5-Aminopentanamide. L-Lysine + Oxygen <=> 5-Aminopentanamide + CO2 + H2O (R00449, EC 1.13.12.2). Catalysed by lysine 2-monooxygenase: iaaM (YIM_39760).
Step 2: 5-Aminopentanamide <=> 5-Aminopentanoate. 5-Aminopentanamide + H2O <=> 5-Aminopentanoate + Ammonia (R02273, EC 3.5.1.30). Catalysed by 5-aminopentanamidase: ramA6 (YIM_39755).
Step 3: 5-Aminopentanoate <=> 5-Oxopentanoate. 5-Aminopentanoate + 2-Oxoglutarate <=> 5-Oxopentanoate + L-Glutamate (R02274, EC 2.6.1.48). Catalysed by 4-aminobutyrate aminotransferase / (S)-3-amino-2-methylpropionate transaminase / 5-aminovalerate transaminase: gabT1 (YIM_16720), davT2 (YIM_41785).
Step 4: 5-Oxopentanoate <=> Glutarate. 5-Oxopentanoate + NAD+ + H2O <=> Glutarate + NADH + H+ (R02401, EC 1.2.1.20). Catalysed by succinate-semialdehyde dehydrogenase / glutarate-semialdehyde dehydrogenase: gabD1 (YIM_05975), gabD2 (YIM_14235), gabD4 (YIM_21595), gabD5 (YIM_22015).
Step 5: Glutarate + 2-Oxoglutarate <=> (S)-2-Hydroxyglutarate + Succinate. Reaction R12216. No gene is listed for this step.
Step 6: (S)-2-Hydroxyglutarate <=> 2-Oxoglutarate. (S)-2-Hydroxyglutarate + Quinone <=> 2-Oxoglutarate + Hydroquinone (R12217, EC 1.1.5.13). Catalysed by (S)-2-hydroxyglutarate dehydrogenase: lhgO (YIM_01010).
Step 7: From the product of step 4: Glutarate <=> Glutaryl-CoA. Reaction R13035. No gene is listed for this step.
Step 8: Glutaryl-CoA <=> Crotonoyl-CoA. Glutaryl-CoA + Electron-transferring flavoprotein <=> Crotonoyl-CoA + Reduced electron-transferring flavoprotein + CO2 (R02488, EC 1.3.8.6). Catalysed by glutaryl-CoA dehydrogenase: mmgC5 (YIM_12710), mmgC9 (YIM_16710), mmgC13 (YIM_22715).
Step 9: Crotonoyl-CoA <=> (S)-3-Hydroxybutanoyl-CoA. (S)-3-Hydroxybutanoyl-CoA <=> Crotonoyl-CoA + H2O (R03026, EC 4.2.1.17). Catalysed by enoyl-CoA hydratase: YIM_09170, YIM_44980; 3-hydroxyacyl-CoA dehydrogenase / enoyl-CoA hydratase / 3-hydroxybutyryl-CoA epimerase: fadJ1.
Step 10: (S)-3-Hydroxybutanoyl-CoA <=> Acetoacetyl-CoA. (S)-3-Hydroxybutanoyl-CoA + NAD+ <=> Acetoacetyl-CoA + NADH + H+ (R01975, EC 1.1.1.35). Catalysed by 3-hydroxyacyl-CoA dehydrogenase / enoyl-CoA hydratase / 3-hydroxybutyryl-CoA epimerase: fadJ1; 3-hydroxyacyl-CoA dehydrogenase: fadB2 (YIM_23455).
Step 11: Acetoacetyl-CoA <=> Acetyl-CoA. 2 Acetyl-CoA <=> CoA + Acetoacetyl-CoA (R00238, EC 2.3.1.16, 2.3.1.9). Catalysed by acetyl-CoA C-acetyltransferase: fadA1 (YIM_05010), fadA2 (YIM_05915), YIM_09040, fadA3, YIM_14530, caiD2 (YIM_20775), YIM_21940, paaJ3, fadI (YIM_47300); acetyl-CoA acyltransferase: fadA3, paaJ3, pcaF, paaJ2.

[Formaldehyde assimilation, serine pathway (module M00346, partly present)]
Step 1: Glycine <=> L-Serine. 5,10-Methylenetetrahydrofolate + Glycine + H2O <=> Tetrahydrofolate + L-Serine (R00945, EC 2.1.2.1). Catalysed by glycine hydroxymethyltransferase: glyA1 (YIM_02555), glyA2 (YIM_10605), glyA3 (YIM_20505), glyA4 (YIM_25600).
Step 2: L-Serine <=> Hydroxypyruvate. L-Serine + Glyoxylate <=> Hydroxypyruvate + Glycine (R00588, EC 2.6.1.45). Catalysed by alanine-glyoxylate transaminase / serine-glyoxylate transaminase / serine-pyruvate transaminase: YIM_16350, YIM_26680.
Step 3: Hydroxypyruvate <=> D-Glycerate. D-Glycerate + NAD+ <=> Hydroxypyruvate + NADH + H+ (R01388, EC 1.1.1.26). Catalysed by glyoxylate reductase: YIM_10360.
Step 4: D-Glycerate <=> 2-Phospho-D-glycerate. D-Glycerate + ATP <=> 2-Phospho-D-glycerate + ADP (R08572, EC 2.7.1.165). Catalysed by glycerate 2-kinase: garK1 (YIM_10355), glxK1 (YIM_16205), glxK2 (YIM_16380), garK2 (YIM_19235), garK3 (YIM_30430).
Step 5: 2-Phospho-D-glycerate <=> Phosphoenolpyruvate. 2-Phospho-D-glycerate <=> Phosphoenolpyruvate + H2O (R00658, EC 4.2.1.11). Catalysed by enolase 1/2/3: eno1 (YIM_04820), eno2 (YIM_33545).
Step 6: Phosphoenolpyruvate <=> Oxaloacetate. Reaction R00345. No gene is listed for this step.
Step 7: Oxaloacetate <=> (S)-Malate. Reaction R00342 (mdh1), as in step 14 of module M00740.
Step 8: (S)-Malate <=> L-Malyl-CoA. Reaction R01256. No gene is listed for this step.
Step 9: L-Malyl-CoA <=> Glyoxylate. Reaction R00473 (mcl2), as in step 12 of module M00740.
Step 10: Glyoxylate <=> Glycine. Reaction R00588 (YIM_16350, YIM_26680), as in step 2 of module M00346.

[F420 biosynthesis, archaea (module M00378, partly present)]
Step 1: 5-Amino-6-(1-D-ribitylamino)uracil <=> 5-Amino-5-(4-hydroxybenzyl)-6-(D-ribitylimino)-5,6-dihydrouracil. 5-Amino-6-(1-D-ribitylamino)uracil + L-Tyrosine + S-Adenosyl-L-methionine <=> 5-Amino-5-(4-hydroxybenzyl)-6-(D-ribitylimino)-5,6-dihydrouracil + Iminoglycine + L-Methionine + 5'-Deoxyadenosine (R12161, EC 2.5.1.147). Catalysed by FO synthase: mqnE (YIM_43415).
Step 2: 5-Amino-5-(4-hydroxybenzyl)-6-(D-ribitylimino)-5,6-dihydrouracil <=> 7,8-Didemethyl-8-hydroxy-5-deazariboflavin. 5-Amino-5-(4-hydroxybenzyl)-6-(D-ribitylimino)-5,6-dihydrouracil + S-Adenosyl-L-methionine <=> 7,8-Didemethyl-8-hydroxy-5-deazariboflavin + Ammonia + L-Methionine + 5'-Deoxyadenosine (R12162, EC 4.3.1.32). Catalysed by FO synthase: mqnE.
Step 3: New starting compound: (2S)-2-Phospholactate <=> (2S)-Lactyl-2-diphospho-5'-guanosine. (2S)-2-Phospholactate + GTP <=> (2S)-Lactyl-2-diphospho-5'-guanosine + Diphosphate (R09397, EC 2.7.7.68). Catalysed by 2-phospho-L-lactate/phosphoenolpyruvate guanylyltransferase: cofC2 (YIM_10180).
Step 4: (2S)-Lactyl-2-diphospho-5'-guanosine + 7,8-Didemethyl-8-hydroxy-5-deazariboflavin <=> Coenzyme F420-0. 7,8-Didemethyl-8-hydroxy-5-deazariboflavin + (2S)-Lactyl-2-diphospho-5'-guanosine <=> Coenzyme F420-0 + GMP (R09398, EC 2.7.8.28). Catalysed by LPPG:FO 2-phospho-L-lactate transferase: cofD (YIM_42555).
Step 5: Coenzyme F420-0 <=> Coenzyme F420-1. Coenzyme F420-0 + GTP + L-Glutamate <=> Coenzyme F420-1 + GDP + Orthophosphate (R09399, EC 6.3.2.31). Catalysed by dehydro coenzyme F420 reductase / coenzyme F420-0:L-glutamate ligase / coenzyme F420-1:gamma-L-glutamate ligase: fbiB2 (YIM_42560).
Step 6: Coenzyme F420-1 <=> Coenzyme F420. Coenzyme F420-1 + GTP + L-Glutamate <=> Coenzyme F420 + GDP + Orthophosphate (R09400, EC 6.3.2.34). Catalysed by dehydro coenzyme F420 reductase / coenzyme F420-0:L-glutamate ligase / coenzyme F420-1:gamma-L-glutamate ligase: fbiB2.

[Xylene degradation, xylene => methylbenzoate (module M00537, partly present)]
Step 1: p-Xylene <=> 4-Methylbenzyl alcohol. Reaction R05288. No gene is listed for this step.
Step 2: 4-Methylbenzyl alcohol <=> p-Tolualdehyde. 4-Methylbenzyl alcohol + NAD+ <=> p-Tolualdehyde + NADH + H+ (R05282, EC 1.1.1.90). Catalysed by aryl-alcohol dehydrogenase: xylB1 (YIM_15590).
Step 3: p-Tolualdehyde <=> Toluate. p-Tolualdehyde + NADP+ + H2O <=> Toluate + NADPH + H+ (R05289, EC 1.2.1.28). Catalysed by benzaldehyde dehydrogenase (NAD): xylC1 (YIM_19145), xylC2 (YIM_22200), xylC3 (YIM_23920).
Step 4: New starting compound: o-Xylene <=> 2-Methylbenzyl alcohol. Reaction R05442. No gene is listed for this step.
Step 5: 2-Methylbenzyl alcohol <=> 2-Methylbenzaldehyde. 2-Methylbenzyl alcohol + NAD+ <=> 2-Methylbenzaldehyde + NADH + H+ (R05348, EC 1.1.1.90). Catalysed by aryl-alcohol dehydrogenase: xylB1.
Step 6: 2-Methylbenzaldehyde <=> o-Toluate. 2-Methylbenzaldehyde + NADP+ + H2O <=> o-Toluate + NADPH + H+ (R05663, EC 1.2.1.28). Catalysed by benzaldehyde dehydrogenase (NAD): xylC1, xylC2, xylC3.
Step 7: New starting compound: m-Xylene <=> 3-Methylbenzyl alcohol. Reaction R05443. No gene is listed for this step.
Step 8: 3-Methylbenzyl alcohol <=> 3-Methylbenzaldehyde. 3-Methylbenzyl alcohol + NAD+ <=> 3-Methylbenzaldehyde + NADH + H+ (R05347, EC 1.1.1.90). Catalysed by aryl-alcohol dehydrogenase: xylB1.
Step 9: 3-Methylbenzaldehyde <=> m-Methylbenzoate. 3-Methylbenzaldehyde + NADP+ + H2O <=> m-Methylbenzoate + NADPH + H+ (R05664, EC 1.2.1.28). Catalysed by benzaldehyde dehydrogenase (NAD): xylC1, xylC2, xylC3.

[Trans-cinnamate degradation, trans-cinnamate => acetyl-CoA (module M00545, partly present)]
Step 1: trans-Cinnamate <=> cis-3-(3-Carboxyethenyl)-3,5-cyclohexadiene-1,2-diol. trans-Cinnamate + Oxygen + NADH + H+ <=> cis-3-(3-Carboxyethenyl)-3,5-cyclohexadiene-1,2-diol + NAD+ (R06783, EC 1.14.12.19). Catalysed by 3-phenylpropionate/trans-cinnamate dioxygenase ferredoxin reductase component: thcD1 (YIM_10650), thcD3 (YIM_22020), bedA (YIM_25620), thcD6 (YIM_36765); 3-phenylpropionate/trans-cinnamate dioxygenase ferredoxin component: hcaC (YIM_25625).
Step 2: cis-3-(3-Carboxyethenyl)-3,5-cyclohexadiene-1,2-diol <=> trans-2,3-Dihydroxycinnamate. Reaction R06785. No gene is listed for this step.
Step 3: From the substrate of step 1: trans-Cinnamate => trans-3-Hydroxycinnamate. Reaction R06781. No gene is listed for this step.
Step 4: trans-3-Hydroxycinnamate <=> trans-2,3-Dihydroxycinnamate. trans-3-Hydroxycinnamate + Oxygen + NADH + H+ <=> trans-2,3-Dihydroxycinnamate + H2O + NAD+ (R06787, EC 1.14.13.127). Catalysed by 3-(3-hydroxy-phenyl)propionate hydroxylase: pcpB4 (YIM_30285), pcpB6 (YIM_36220).
Step 5: trans-2,3-Dihydroxycinnamate <=> 2-Hydroxy-6-ketononatrienedioate. Reaction R06788. No gene is listed for this step.
Step 6: 2-Hydroxy-6-ketononatrienedioate <=> 2-Hydroxy-2,4-pentadienoate. Reaction R06789. No gene is listed for this step.
Step 7: 2-Hydroxy-2,4-pentadienoate <=> 4-Hydroxy-2-oxopentanoate. 2-Hydroxy-2,4-pentadienoate + H2O <=> 4-Hydroxy-2-oxopentanoate (R02601, EC 4.2.1.80). Catalysed by 2-keto-4-pentenoate hydratase: mhpD (YIM_27910).
Step 8: 4-Hydroxy-2-oxopentanoate <=> Acetaldehyde. Acetaldehyde + Pyruvate <=> 4-Hydroxy-2-oxopentanoate (R00750, EC 4.1.3.39). Catalysed by 4-hydroxy 2-oxovalerate aldolase: YIM_27900.
Step 9: Acetaldehyde <=> Acetyl-CoA. Acetaldehyde + CoA + NAD+ <=> Acetyl-CoA + NADH + H+ (R00228, EC 1.2.1.10). Catalysed by acetaldehyde dehydrogenase: mhpF (YIM_27905).

[Nicotinate degradation, nicotinate => fumarate (module M00622, partly present)]
Step 1: Nicotinate <=> 6-Hydroxynicotinate. Reaction R09473. No gene is listed for this step.
Step 2: 6-Hydroxynicotinate <=> 2,5-Dihydroxypyridine. Reaction R08764. No gene is listed for this step.
Step 3: 2,5-Dihydroxypyridine <=> N-Formylmaleamic acid. 2,5-Dihydroxypyridine + Oxygen <=> N-Formylmaleamic acid (R09125, EC 1.13.11.9). Catalysed by 2,5-dihydroxypyridine 5,6-dioxygenase: nicX (YIM_29130).
Step 4: N-Formylmaleamic acid <=> Maleamate. N-Formylmaleamic acid + H2O <=> Maleamate + Formate (R09126, EC 3.5.1.106). Catalysed by N-formylmaleamate deformylase: nicD (YIM_29085).
Step 5: Maleamate <=> Maleic acid. Maleic acid + Ammonia <=> Maleamate + H2O (R03540, EC 3.5.1.107). Catalysed by maleamate amidohydrolase: nicF1 (YIM_29090).
Step 6: Maleic acid <=> Fumarate (R01087, EC 5.2.1.1). Catalysed by maleate isomerase: maiA1 (YIM_06000), maiA2 (YIM_29125).

[Homoprotocatechuate degradation, homoprotocatechuate => 2-oxohept-3-enedioate (module M00533, partly present)]
Step 1: 3,4-Dihydroxyphenylacetate <=> 2-Hydroxy-5-carboxymethylmuconate semialdehyde. Reaction R03303. No gene is listed for this step.
Step 2: 2-Hydroxy-5-carboxymethylmuconate semialdehyde <=> 5-Carboxymethyl-2-hydroxymuconate. 2-Hydroxy-5-carboxymethylmuconate semialdehyde + NAD+ + H2O <=> 5-Carboxymethyl-2-hydroxymuconate + NADH + H+ (R04418, EC 1.2.1.60). Catalysed by 5-carboxymethyl-2-hydroxymuconic-semialdehyde dehydrogenase: puuC3 (YIM_30705).
Step 3: 5-Carboxymethyl-2-hydroxymuconate <=> 5-Carboxy-2-oxohept-3-enedioate. Reaction R04379. No gene is listed for this step.
Step 4: 5-Carboxy-2-oxohept-3-enedioate <=> 2-Hydroxyhepta-2,4-dienedioate. 5-Carboxy-2-oxohept-3-enedioate <=> 2-Hydroxyhepta-2,4-dienedioate + CO2 (R04380, EC 4.1.1.68). Catalysed by 5-oxopent-3-ene-1,2,5-tricarboxylate decarboxylase / 2-hydroxyhepta-2,4-diene-1,7-dioate isomerase: hpcE (YIM_30690).
Step 5: 2-Hydroxyhepta-2,4-dienedioate <=> 2-Oxohept-3-enedioate. 2-Oxohept-3-enedioate <=> 2-Hydroxyhepta-2,4-dienedioate (R04134, EC 5.3.3.-). Catalysed by 5-oxopent-3-ene-1,2,5-tricarboxylate decarboxylase / 2-hydroxyhepta-2,4-diene-1,7-dioate isomerase: hpcE.

[Toluene degradation, toluene => benzoate (module M00538, partly present)]
Step 1: Toluene <=> Benzyl alcohol. Reaction R02550. No gene is listed for this step.
Step 2: Benzyl alcohol <=> Benzaldehyde. Benzyl alcohol + NAD+ <=> Benzaldehyde + NADH + H+ (R01763, EC 1.1.1.90). Catalysed by aryl-alcohol dehydrogenase: xylB1.
Step 3: Benzaldehyde <=> Benzoate. Benzaldehyde + NAD+ + H2O <=> Benzoate + NADH + H+ (R01419, EC 1.2.1.28). Catalysed by benzaldehyde dehydrogenase (NAD): xylC1, xylC2, xylC3.

[Further reactions]
Acetyl-CoA <=> Malonyl-CoA. ATP + Acetyl-CoA + HCO3- <=> ADP + Orthophosphate + Malonyl-CoA (R00742, EC 6.4.1.2). Catalysed by acetyl-CoA carboxylase, biotin carboxylase subunit: accC1 (YIM_26835); acetyl-CoA carboxylase biotin carboxyl carrier protein: YIM_05635, accB (YIM_26840); acetyl-CoA/propionyl-CoA/long-chain acyl-CoA carboxylase, biotin carboxylase, biotin carboxyl carrier protein: accC2 (YIM_42995); acetyl-CoA/propionyl-CoA carboxylase carboxyl transferase subunit: accD2 (YIM_18740), accD4 (YIM_40295).
